A KEGG organism pathway
Organism: Lactiplantibacillus plantarum B21 (Prokaryotes > Bacteria > Bacilli > Lactiplantibacillus)
The steps and any description are KEGG's general ones. This genome's genes are matched to them by orthology.

Reaction sequence 1
(1) beta-D-Glucose 6-phosphate => D-Glucono-1,5-lactone 6-phosphate. beta-D-Glucose 6-phosphate + NADP+ <=> D-Glucono-1,5-lactone 6-phosphate + NADPH + H+ (R02736, EC 1.1.1.363, 1.1.1.49). Catalysed by glucose-6-phosphate 1-dehydrogenase: SH83_11300. Alternatively: beta-D-Glucose 6-phosphate + NAD+ <=> D-Glucono-1,5-lactone 6-phosphate + NADH + H+ (R10907, EC 1.1.1.363). Catalysed by glucose-6-phosphate 1-dehydrogenase: SH83_11300.
(2) D-Glucono-1,5-lactone 6-phosphate => 6-Phospho-D-gluconate. D-Glucono-1,5-lactone 6-phosphate + H2O <=> 6-Phospho-D-gluconate (R02035, EC 3.1.1.31). Catalysed by 6-phosphogluconolactonase: SH83_09385.
(3) 6-Phospho-D-gluconate => D-Ribulose 5-phosphate. 6-Phospho-D-gluconate + NADP+ <=> D-Ribulose 5-phosphate + CO2 + NADPH + H+ (R01528, EC 1.1.1.44). Catalysed by 6-phosphogluconate dehydrogenase: SH83_05200, SH83_06405. Alternatively: 6-Phospho-D-gluconate + NAD+ <=> D-Ribulose 5-phosphate + CO2 + NADH + H+ (R10221, EC 1.1.1.343). Catalysed by 6-phosphogluconate dehydrogenase: SH83_05200, SH83_06405.
(4) D-Ribulose 5-phosphate <=> D-Xylulose 5-phosphate (R01529, EC 5.1.3.1). Catalysed by ribulose-phosphate 3-epimerase: SH83_06750.
(5) From the product of step 3: D-Ribulose 5-phosphate <=> D-Ribose 5-phosphate. D-Ribose 5-phosphate <=> D-Ribulose 5-phosphate (R01056, EC 5.3.1.6). Catalysed by ribose 5-phosphate isomerase A: SH83_01560, SH83_02620.
(6) D-Ribose 5-phosphate + D-Xylulose 5-phosphate <=> Sedoheptulose 7-phosphate + D-Glyceraldehyde 3-phosphate. Sedoheptulose 7-phosphate + D-Glyceraldehyde 3-phosphate <=> D-Ribose 5-phosphate + D-Xylulose 5-phosphate (R01641, EC 2.2.1.1). Catalysed by transketolase: SH83_04480, SH83_14675.
(7) Sedoheptulose 7-phosphate + D-Glyceraldehyde 3-phosphate <=> D-Erythrose 4-phosphate + D-Fructose 6-phosphate (R08575, EC 2.2.1.2). Catalysed by transaldolase: SH83_14680.
(8) D-Erythrose 4-phosphate + D-Xylulose 5-phosphate <=> D-Fructose 6-phosphate + D-Glyceraldehyde 3-phosphate. D-Fructose 6-phosphate + D-Glyceraldehyde 3-phosphate <=> D-Erythrose 4-phosphate + D-Xylulose 5-phosphate (R01067, EC 2.2.1.1). Catalysed by transketolase: SH83_04480, SH83_14675.
(9) D-Fructose 6-phosphate <=> alpha-D-Glucose 6-phosphate. alpha-D-Glucose 6-phosphate <=> D-Fructose 6-phosphate (R13199, EC 5.3.1.9). Catalysed by glucose-6-phosphate isomerase: pgi (SH83_10655).
(10) alpha-D-Glucose 6-phosphate <=> beta-D-Glucose 6-phosphate (R02739, EC 5.3.1.9). Catalysed by glucose-6-phosphate isomerase: pgi.

Reaction sequence 2 (genes listed for only part of it)
(1) D-Ribulose 5-phosphate + Formaldehyde <=> D-arabino-Hex-3-ulose 6-phosphate. Reaction R05338. No gene is listed for this step.
(2) D-arabino-Hex-3-ulose 6-phosphate <=> D-Fructose 6-phosphate. Reaction R05339. No gene is listed for this step.
(3) D-Fructose 6-phosphate => D-Fructose 1,6-bisphosphate. ATP + D-Fructose 6-phosphate <=> ADP + D-Fructose 1,6-bisphosphate (R00756, EC 2.7.1.11). Catalysed by 6-phosphofructokinase 1: SH83_07865.
(4) D-Fructose 1,6-bisphosphate <=> D-Glyceraldehyde 3-phosphate. D-Fructose 1,6-bisphosphate <=> Glycerone phosphate + D-Glyceraldehyde 3-phosphate (R01068, EC 4.1.2.13). Catalysed by fructose-bisphosphate aldolase, class II: SH83_01440.

Further reactions
  D-Ribose 5-phosphate <=> 5-Phospho-alpha-D-ribose 1-diphosphate. ATP + D-Ribose 5-phosphate <=> AMP + 5-Phospho-alpha-D-ribose 1-diphosphate (R01049, EC 2.7.6.1). Catalysed by ribose-phosphate pyrophosphokinase: SH83_02060, SH83_09175.
  2-Dehydro-3-deoxy-D-gluconate => 2-Dehydro-3-deoxy-6-phospho-D-gluconate. ATP + 2-Dehydro-3-deoxy-D-gluconate <=> ADP + 2-Dehydro-3-deoxy-6-phospho-D-gluconate (R01541, EC 2.7.1.45). Catalysed by 2-dehydro-3-deoxygluconokinase: SH83_01065.
  D-Xylulose 5-phosphate => D-Glyceraldehyde 3-phosphate. D-Xylulose 5-phosphate + Orthophosphate <=> Acetyl phosphate + D-Glyceraldehyde 3-phosphate + H2O (R01621, EC 4.1.2.9). Catalysed by xylulose-5-phosphate/fructose-6-phosphate phosphoketolase: SH83_11210, SH83_14735.
  alpha-D-Glucose 6-phosphate <=> beta-D-Fructose 6-phosphate (R02740, EC 5.3.1.9). Catalysed by glucose-6-phosphate isomerase: pgi.
  D-Gluconic acid => 6-Phospho-D-gluconate. ATP + D-Gluconic acid <=> ADP + 6-Phospho-D-gluconate (R01737, EC 2.7.1.12). Catalysed by gluconokinase: SH83_05195.
  D-Ribose <=> D-Ribose 5-phosphate. ATP + D-Ribose <=> ADP + D-Ribose 5-phosphate (R01051, EC 2.7.1.15). Catalysed by ribokinase: SH83_09675, SH83_15195.
  alpha-D-Ribose 1-phosphate <=> D-Ribose 5-phosphate (R01057, EC 5.4.2.2). Catalysed by phosphoglucomutase: SH83_03075.
  Deoxyribose <=> 2-Deoxy-D-ribose 5-phosphate. 2-Deoxy-D-ribose 5-phosphate + ADP <=> Deoxyribose + ATP (R02750, EC 2.7.1.15). Catalysed by ribokinase: SH83_09675, SH83_15195.

Name of this pathway: Pentose phosphate pathway - Lactiplantibacillus plantarum B21
KEGG pathway lpb00030
Class: Metabolism > Carbohydrate metabolism

The pentose phosphate pathway is a process of glucose turnover that produces NADPH as reducing equivalents and pentoses as essential parts of nucleotides. There are two different phases in the pathway. One is irreversible oxidative phase in which glucose-6P is converted to ribulose-5P by oxidative decarboxylation, and NADPH is generated. The other is reversible non-oxidative phase in which phosphorylated sugars are interconverted to generate xylulose-5P, ribulose-5P, and ribose-5P. Phosphoribosyl pyrophosphate (PRPP) formed from ribose-5P is an activated compound used in the biosynthesis of histidine and purine/pyrimidine nucleotides. This pathway map also shows the Entner-Doudoroff pathway where 6-P-gluconate is dehydrated and then cleaved into pyruvate and glyceraldehyde-3P.

Modules complete in this genome
  Pentose phosphate pathway (Pentose phosphate cycle) (M00004)
  PRPP biosynthesis, ribose-5P => PRPP (M00005)
  Pentose phosphate pathway, oxidative phase, glucose-6P => ribulose-5P (M00006)
  Pentose phosphate pathway, non-oxidative phase, fructose-6P => ribose-5P (M00007)
